One subsystem of Lactobacillus reuteri strain 107e (Tjmoutinho/Lactobacillus), a genome-scale metabolic model of Limosilactobacillus reuteri: 7 reactions and 4 genes.
The model file names no subsystems; reactions are grouped by the subsystem or pathway that their identifiers have in BiGG, VMH, KEGG or MetaCyc, so a group may be only a fragment of its pathway.

1. N6-Acetyl-LL-2,6-diaminoheptanedioate amidohydrolase, EC 3.5.1.47
   H2O + N-acetyl-LL-2,6-diaminopimelate ⇌ Acetate + LL-2,6-Diaminopimelate  (cytosol)
   Genes: 1598_._336_._peg_._1622

2. LL-2,6-Diaminoheptanedioate 2-epimerase, EC 5.1.1.7
   LL-2,6-Diaminopimelate ⇌ meso-2,6-Diaminopimelate  (cytosol)
   Genes: 1598_._336_._peg_._1618

3. meso-2,6-diaminoheptanedioate carboxy-lyase (L-lysine-forming), EC 4.1.1.20
   H+ + meso-2,6-Diaminopimelate ⇌ CO2 + L-Lysine  (cytosol)
   Genes: 1598_._336_._peg_._1620

4. UDP-N-acetylmuramoyl-L-alanyl-D-glutamate:(L)-meso-2,6-diaminoheptanedioate gamma-ligase (ADP-forming), EC 6.3.2.13
   ATP + meso-2,6-Diaminopimelate + UDP-N-acetylmuramoyl-L-alanyl-D-glutamate → ADP + Phosphate + H+ + UDP-N-acetylmuramoyl-L-alanyl-D-gamma-glutamyl-meso-2-6-diaminopimelate  (cytosol)

5. UDP-N-acetylmuramoyl-L-alanyl-D-glutamyl-meso-2,6-diaminoheptanedioate:D-alanyl-D-alanine ligase(ADP-forming), EC 6.3.2.10, 6.3.2.15
   ATP + Ala-Ala + UDP-N-acetylmuramoyl-L-alanyl-D-gamma-glutamyl-meso-2-6-diaminopimelate → ADP + Phosphate + H+ + UDP-N-acetylmuramoyl-L-alanyl-D-glutamyl-6-carboxy-L-lysyl-D-alanyl- D-alanine  (cytosol)

6. rxn03012, EC 3.5.99.-
   L-2-Amino-6-oxopimelate → H2O + H+ + tetrahydrodipicolinate  (cytosol)

7. Acetyl-CoA:L-2,3,4,5-tetrahydrodipicolinate N2-acetyltransferase, EC 2.3.1.89
   H2O + Acetyl-CoA + tetrahydrodipicolinate ⇌ CoA + L-2-Acetamido-6-oxopimelate  (cytosol)
   Genes: 1598_._336_._peg_._1621

Subsystem: Lysine biosynthesis